Pathway: Pentose and glucuronate interconversions - Methanococcus maripaludis C7
KEGG pathway mmz00040
Organism: Methanococcus maripaludis C7 (Prokaryotes > Archaea > Methanobacteriota > Methanococcus)
Derived from the reference map by orthology, which does not show that the pathway is active here.
Class: Metabolism > Carbohydrate metabolism

## Reactions
UDP-glucose <=> UDP-glucuronate. UDP-glucose + H2O + 2 NAD+ <=> UDP-glucuronate + 2 NADH + 2 H+ (R00286, EC 1.1.1.22). Catalysed by UDPglucose 6-dehydrogenase: MmarC7_1350.
D-Glucose 1-phosphate => UDP-glucose. UTP + D-Glucose 1-phosphate <=> Diphosphate + UDP-glucose (R00289, EC 2.7.7.9). Catalysed by UTP--glucose-1-phosphate uridylyltransferase: MmarC7_0343.
D-Ribulose 5-phosphate <=> D-Xylulose 5-phosphate (R01529, EC 5.1.3.1). Catalysed by ribulose-phosphate 3-epimerase: MmarC7_0366.
D-Ribulose 1-phosphate <=> Glycerone phosphate + Glycolaldehyde (R12696, EC 4.1.2.17). Catalysed by L-fuculose-phosphate aldolase: MmarC7_0434.
